One subsystem of AGORA2 Acinetobacter baumannii NIPH 290, a genome-scale metabolic model of Acinetobacter baumannii NIPH 290, version 2.01: 13 reactions and 13 genes.

reaction | equation | compartment | EC | gene rule | PMID
5aizc decarboxylase | 5-amino-1-(5-phospho-D-ribosyl)imidazole-4-carboxylate + H+ => 5-amino-1-(5-phospho-D-ribosyl)imidazole + CO2 | cytosol | 4.1.1.21 | (F914_RS23655 and F914_RS23650) or F914_RS23650 or F914_RS23655 | -
Adenosine Deaminase | Adenosine + H2O + H+ => Inosine + Ammonium | cytosol | 3.5.4.4 | F914_RS17595 or F914_RS20215 | -
Purine-Nucleoside Phosphorylase (Inosine) | Inosine + phosphate <=> Hypoxanthine + alpha-D-Ribose 1-phosphate | cytosol | 2.4.2.1, 2.4.2.15 | F914_RS05560 | -
Purine-Nucleoside Phosphorylase (Deoxyinosine) | Deoxyinosine + phosphate <=> 2-Deoxy-D-ribose 1-phosphate + Hypoxanthine | cytosol | 2.4.2.1, 2.4.2.4 | F914_RS05560 | -
Purine-Nucleoside Phosphorylase (Deoxyadenosine) | 2-deoxyadenosine + phosphate <=> 2-Deoxy-D-ribose 1-phosphate + Adenine | cytosol | 2.4.2.1 | F914_RS05560 | -
Purine-Nucleoside Phosphorylase (Deoxyguanosine) | Deoxyguanosine + phosphate <=> 2-Deoxy-D-ribose 1-phosphate + Guanine | cytosol | 2.4.2.1, 2.4.2.4 | F914_RS05560 | -
Guanine Deaminase | Guanine + H2O + H+ => Ammonium + Xanthine | cytosol | 3.5.4.3 | F914_RS23700 | -
xanthine phosphoribosyltransferase | 5-Phospho-alpha-D-ribose 1-diphosphate + Xanthine => Diphosphate + Xanthosine 5-phosphate | cytosol | 2.4.2.22, 2.4.2.8 | F914_RS23710 or F914_RS07480 | -
Xanthine:NAD+ Oxidoreductase | H2O + NAD+ + Xanthine => H+ + NADH + Urate | cytosol | 1.17.1.4 | F914_RS11025 and F914_RS11020 and F914_RS11020 | -
Purine-Nucleoside Phosphorylase (Guanosine) | Guanosine + phosphate <=> Guanine + alpha-D-Ribose 1-phosphate | cytosol | 2.4.2.1, 2.4.2.15 | F914_RS05560 | -
Allantoate amidinohydrolase | allantoate + H2O <=> (-)-Ureidoglycolate + Urea | cytosol | 3.5.3.4 | F914_RS05860 | -
(S)(+)-Allantoin racemase | Allantoin <=> (R)-Allantoin | cytosol | - | F914_RS16400 | -
5-Nucleotidase (IMP) | H2O + IMP => Inosine + phosphate | cytosol | 3.1.3.5, 3.1.3.99 | F914_RS14885 | -

Subsystem: Purine catabolism